One subsystem of Mergem of draft translated to metanetx (mergem v1.1.0) (natJimenez/eukaryo_methods), a genome-scale metabolic model of an organism or community that the file does not name: 7 reactions and 10 genes.
The model file names no subsystems; reactions are grouped by the subsystem or pathway that their identifiers have in BiGG, VMH, KEGG or MetaCyc, so a group may be only a fragment of its pathway.

1. arginase
   H2O + L-arginine <=> urea + L-ornithine  (cytosol)
   Genes: gp_EGW__ZERO____THREE____FIVE____TWO____ONE______FOUR____SIX______ONE__ or gp_EGV__NINE____ONE____EIGHT____SIX____FIVE______FOUR____SIX______ONE__

2. ornithine carbamoyltransferase
   L-ornithine + carbamoyl phosphate <=> H+ + L-citrulline + phosphate  (cytosol)
   Genes: gp_EGV__NINE____SIX____FIVE____FOUR____THREE______FOUR____SIX______ONE__

3. Ornithine--oxo-glutarate aminotransferase
   L-ornithine + 2-oxoglutarate <=> L-glutamate + L-glutamate-5-semialdehyde  (cytosol)
   Genes: gp_EGW__ZERO____ZERO____EIGHT____SEVEN____THREE______FOUR____SIX______ONE__

4. glutamate 5-kinase
   ATP + L-glutamate => γ-L-glutamyl 5-phosphate + ADP  (cytosol)
   Genes: gp_EGV__NINE____FIVE____ONE____SIX____EIGHT______FOUR____SIX______ONE__

5. glutamate-5-semialdehyde dehydrogenase
   γ-L-glutamyl 5-phosphate + NADPH + H+ => L-glutamate-5-semialdehyde + phosphate + NADP+  (cytosol)
   Genes: gp_EGV__NINE____FIVE____ONE____SIX____EIGHT______FOUR____SIX______ONE__

6. glutaminase
   L-glutamine + H2O => L-glutamate + ammonium  (cytosol)
   Genes: gp_EGW__ONE____TWO____FOUR____NINE____FOUR______FOUR____SIX______ONE__ or gp_EGW__ZERO____EIGHT____FIVE____EIGHT____NINE______FOUR____SIX______ONE__ or gp_EGW__ZERO____ONE____NINE____TWO____SIX______FOUR____SIX______ONE__

7. proline dehydrogenase
   an electron-transfer quinone + L-proline => an electron-transfer quinol + H+ + (S)-1-pyrroline-5-carboxylate  (cytosol)
   Genes: gp_EGW__ZERO____THREE____SIX____NINE____NINE______FOUR____SIX______ONE__ or gp_EGV__NINE____SEVEN____SIX____ZERO____SIX______FOUR____SIX______ONE__

Genes: gp_EGW__ZERO____THREE____FIVE____TWO____ONE______FOUR____SIX______ONE__, gp_EGV__NINE____ONE____EIGHT____SIX____FIVE______FOUR____SIX______ONE__, gp_EGW__ONE____TWO____FOUR____NINE____FOUR______FOUR____SIX______ONE__, gp_EGW__ZERO____EIGHT____FIVE____EIGHT____NINE______FOUR____SIX______ONE__, gp_EGW__ZERO____ONE____NINE____TWO____SIX______FOUR____SIX______ONE__, gp_EGV__NINE____FIVE____ONE____SIX____EIGHT______FOUR____SIX______ONE__, gp_EGV__NINE____SIX____FIVE____FOUR____THREE______FOUR____SIX______ONE__, gp_EGW__ZERO____ZERO____EIGHT____SEVEN____THREE______FOUR____SIX______ONE__, gp_EGW__ZERO____THREE____SIX____NINE____NINE______FOUR____SIX______ONE__, gp_EGV__NINE____SEVEN____SIX____ZERO____SIX______FOUR____SIX______ONE__

Subsystem: L-citrulline biosynthesis